A KEGG organism pathway
Organism: Prosthecochloris sp. SCSIO W1101 (Prokaryotes > Bacteria > Chlorobiota > Prosthecochloris)
The steps and any description are KEGG's general ones. This genome's genes are matched to them by orthology.

[Reaction sequence 1]
1) Chorismate <=> Isochorismate (R01717, EC 5.4.4.2). Catalysed by menaquinone-specific isochorismate synthase: OO006_02260.
2) Isochorismate => 2-Succinyl-5-enolpyruvyl-6-hydroxy-3-cyclohexene-1-carboxylate. Isochorismate + 2-Oxoglutarate <=> 2-Succinyl-5-enolpyruvyl-6-hydroxy-3-cyclohexene-1-carboxylate + CO2 (R08165, EC 2.2.1.9). Catalysed by 2-succinyl-5-enolpyruvyl-6-hydroxy-3-cyclohexene-1-carboxylate synthase: menD (OO006_02255).
3) 2-Succinyl-5-enolpyruvyl-6-hydroxy-3-cyclohexene-1-carboxylate => (1R,6R)-6-Hydroxy-2-succinylcyclohexa-2,4-diene-1-carboxylate. 2-Succinyl-5-enolpyruvyl-6-hydroxy-3-cyclohexene-1-carboxylate <=> (1R,6R)-6-Hydroxy-2-succinylcyclohexa-2,4-diene-1-carboxylate + Pyruvate (R08166, EC 4.2.99.20). Catalysed by 2-succinyl-6-hydroxy-2,4-cyclohexadiene-1-carboxylate synthase: menH (OO006_02250).
4) (1R,6R)-6-Hydroxy-2-succinylcyclohexa-2,4-diene-1-carboxylate => 2-Succinylbenzoate. 2-Succinylbenzoate + H2O <=> (1R,6R)-6-Hydroxy-2-succinylcyclohexa-2,4-diene-1-carboxylate (R04031, EC 4.2.1.113). Catalysed by o-succinylbenzoate synthase: menC (OO006_02240).
5) 2-Succinylbenzoate => 2-Succinylbenzoyl-CoA. ATP + 2-Succinylbenzoate + CoA <=> AMP + Diphosphate + 2-Succinylbenzoyl-CoA (R04030, EC 6.2.1.26). Catalysed by o-succinylbenzoate---CoA ligase: OO006_02230.
6) 2-Succinylbenzoyl-CoA <=> 1,4-Dihydroxy-2-naphthoyl-CoA. 2-Succinylbenzoyl-CoA <=> 1,4-Dihydroxy-2-naphthoyl-CoA + H2O (R07263, EC 4.1.3.36). Catalysed by naphthoate synthase: menB (OO006_02245).
7) 1,4-Dihydroxy-2-naphthoyl-CoA => 1,4-Dihydroxy-2-naphthoate. 1,4-Dihydroxy-2-naphthoyl-CoA + H2O <=> 1,4-Dihydroxy-2-naphthoate + CoA (R07262, EC 3.1.2.28). Catalysed by 1,4-dihydroxy-2-naphthoyl-CoA hydrolase: OO006_08440.
8) 1,4-Dihydroxy-2-naphthoate + all-trans-Polyprenyl diphosphate => Demethylmenaquinol. all-trans-Polyprenyl diphosphate + 1,4-Dihydroxy-2-naphthoate <=> Demethylmenaquinol + Diphosphate + CO2 (R10757, EC 2.5.1.74). Catalysed by 1,4-dihydroxy-2-naphthoate polyprenyltransferase: OO006_03960.
9) Demethylmenaquinol => Menaquinol. Demethylmenaquinol + S-Adenosyl-L-methionine <=> Menaquinol + S-Adenosyl-L-homocysteine (R09736, EC 2.1.1.163). Catalysed by demethylmenaquinone methyltransferase / 2-methoxy-6-polyprenyl-1,4-benzoquinol methylase: OO006_00500, ubiE (OO006_11650).

[Further reactions]
2-Methoxy-6-all-trans-polyprenyl-1,4-benzoquinol => 5-Methoxy-2-methyl-3-(all-trans-polyprenyl)benzene-1,4-diol. S-Adenosyl-L-methionine + 2-Methoxy-6-all-trans-polyprenyl-1,4-benzoquinol <=> S-Adenosyl-L-homocysteine + 5-Methoxy-2-methyl-3-(all-trans-polyprenyl)benzene-1,4-diol (R09737, EC 2.1.1.201). Catalysed by demethylmenaquinone methyltransferase / 2-methoxy-6-polyprenyl-1,4-benzoquinol methylase: OO006_00500, ubiE.
Phylloquinone => Phylloquinol. Phylloquinone + NADH + H+ <=> Phylloquinol + NAD+ (R03816, EC 1.6.5.2). Catalysed by NAD(P)H dehydrogenase (quinone): OO006_07595.
Menaquinone => Menaquinol. Menaquinone + H+ + NADH <=> Menaquinol + NAD+ (R02964, EC 1.6.5.2). Catalysed by NAD(P)H dehydrogenase (quinone): OO006_07595.
2-Polyprenyl-6-methoxy-1,4-benzoquinone + S-Adenosyl-L-methionine <=> 2-Polyprenyl-3-methyl-6-methoxy-1,4-benzoquinone + S-Adenosyl-L-homocysteine (R08774). Catalysed by demethylmenaquinone methyltransferase / 2-methoxy-6-polyprenyl-1,4-benzoquinol methylase: OO006_00500, ubiE.

This pathway is Ubiquinone and other terpenoid-quinone biosynthesis - Prosthecochloris sp. SCSIO W1101.
KEGG pathway prow00130
Class: Metabolism > Metabolism of cofactors and vitamins

[Modules complete in this genome]
Menaquinone biosynthesis, chorismate (+ polyprenyl-PP) => menaquinol (M00116)
